Pseudomonas_SEED_model (davidarturolr/BCOM4102): Primary bile acid biosynthesis
Organism: an organism or community that the file does not name
7 reactions and 9 genes.
The model file names no subsystems; reactions are grouped by the subsystem or pathway that their identifiers have in BiGG, VMH, KEGG or MetaCyc, so a group may be only a fragment of its pathway.

reaction | equation | compartment | EC | gene rule | PMID
chenodeoxycholoyltaurine amidohydrolase | H2O + Taurochenodeoxycholate <-> Taurine + Chenodiol | cytosol_0 | 3.5.1.24, 3.5.1.74 | fig|6666666.757260.peg.5498 or fig|6666666.757260.peg.6137 or fig|6666666.757260.peg.5648 | -
Taurocholate amidohydrolase | H2O + Taurocholate <-> Taurine + Cholate | cytosol_0 | 3.5.1.24 | fig|6666666.757260.peg.6137 or fig|6666666.757260.peg.5648 or fig|6666666.757260.peg.5498 | -
choloyl-CoA hydrolase | H2O + Choloyl-CoA <-> CoA + 2 H+ + Cholate | cytosol_0 | 3.1.2.27 | fig|6666666.757260.peg.743 or fig|6666666.757260.peg.2378 | -
Glycocholate amidohydrolase | H2O + Glycocholate <-> Glycine + Cholate | cytosol_0 | 3.5.1.24 | fig|6666666.757260.peg.5498 or fig|6666666.757260.peg.6137 or fig|6666666.757260.peg.5648 | -
Glycochenodeoxycholate amidohydrolase | H2O + Glycochenodeoxycholate <-> Glycine + Chenodiol | cytosol_0 | 3.5.1.24 | fig|6666666.757260.peg.5498 or fig|6666666.757260.peg.5648 or fig|6666666.757260.peg.6137 | -
3alpha 7alpha 12alpha 24 tetrahydroxy 5beta cholestanoyl CoA NAD plus oxidoreductase | NAD + 3alpha,7alpha,12alpha,24-Tetrahydroxy-5beta-cholestanoyl-CoA <-> NADH + H+ + 3alpha,7alpha,12alpha-Trihydroxy-5beta-24-oxocholestanoyl-CoA | cytosol_0 | 1.1.1.35 | fig|6666666.757260.peg.1266 or fig|6666666.757260.peg.5860 or fig|6666666.757260.peg.1148 or fig|6666666.757260.peg.786 | -
3alpha 7alpha 24 trihydroxy 5beta cholestanoyl CoA NAD plus oxidoreductase | NAD + 3alpha,7alpha,24-Trihydroxy-5beta-cholestanoyl-CoA <-> NADH + H+ + 3alpha,7alpha-Dihydroxy-5beta-24-oxocholestanoyl-CoA | cytosol_0 | 1.1.1.35 | fig|6666666.757260.peg.5860 or fig|6666666.757260.peg.1148 or fig|6666666.757260.peg.786 or fig|6666666.757260.peg.1266 | -